One subsystem of reduced_model_S36 (LewisLabUCSD/iCHO3K), a genome-scale metabolic model of an organism or community that the file does not name: 120 reactions and 564 genes.

1. thiosulfate cyanide transsulfurase
   H+ + thiosulfate + hydrogen cyanide ⇌ sulfurous acid + thiocyanate  (mitochondrion)
   Genes: Tst

2. Cyanide sulfurtransferase, mitochondrial, EC 2.8.1.1
   thiosulfate + hydrogen cyanide ⇌ H+ + sulfite + thiocyanate  (mitochondrion)
   Genes: Tst

3. oxalosuccinate carboxy-lyase, EC 1.1.1.42
   H+ + oxalatosuccinate(3-) ⇌ 2-oxoglutarate + co2  (cytosol)
   Genes: Idh1 or LOC100761102

4. Pyruvate dehydrogenase (lipoamide), EC 1.2.4.1
   pyruvate + H+ + lipoamide c8h15nos2 → co2 + s-acetyldihydrolipoamide  (mitochondrion)
   Genes: Pdhx and (Pdha1 or LOC100772790) and Pdhb

5. Pyruvate dehydrogenase (dihydrolipoamide acetyltransferase), EC 2.3.1.12, 2.3.1.168
   CoA + s-acetyldihydrolipoamide → acetyl-coa + dihydrolipoamide c8h17nos2  (mitochondrion)
   Genes: Dlat

6. Oxoglutarate dehydrogenase (dihydrolipoamide S-succinyltransferase), EC 2.3.1.61
   succinyl-coa + dihydrolipoamide c8h17nos2 ⇌ CoA + s-succinyldihydrolipoamide  (mitochondrion)
   Genes: Dlst

7. 2-oxoglutarate dehydrogenase E1 component, EC 1.2.4.2
   lipoamide c8h15nos2 + 3-carboxy-1-hydroxypropyl-thpp ⇌ thiamine diphosphate + s-succinyldihydrolipoamide  (mitochondrion)
   Genes: Ogdh or Ogdhl or Dhtkd1

8. 2-oxoglutarate dehydrogenase E1 component, EC 1.2.4.2
   H+ + 2-oxoglutarate + thiamine diphosphate → co2 + 3-carboxy-1-hydroxypropyl-thpp  (mitochondrion)
   Genes: Ogdh or Ogdhl or Dhtkd1

9. isocitrate dehydrogenase (NAD)
   NAD+ + isocitrate ⇌ H+ + NADH + oxalatosuccinate(3-)  (mitochondrion)
   Genes: Idh3a and Idh3b and Idh3g

10. oxalosuccinate carboxy-lyase (mitochondrial), EC 1.1.1.42
   H+ + oxalatosuccinate(3-) ⇌ 2-oxoglutarate + co2  (mitochondrion)
   Genes: Idh2 or LOC100764431

11. 2-oxoglutarate:[dihydrolipoyllysine-residue succinyltransferase]-lipoyllysine 2-oxidoreductase (decarboxylating, acceptor-succinylating) EC:1.2.4.2
   H+ + 2-oxoglutarate + lipoamide c8h15nos2 → co2 + s-succinyldihydrolipoamide  (mitochondrion)
   Genes: Ogdh

12. Isocitrate:NADP+ oxidoreductase (decarboxylating) Citrate cycle (TCA cycle) EC:1.1.1.42
   NADP+ + isocitrate ⇌ H+ + NADPH + oxalatosuccinate(3-)  (mitochondrion)
   Genes: Idh1 or Idh2

13. Citrate oxaloacetate-lyase ((pro-3S)-CH2COO- -->acetate) Citrate cycle (TCA cycle) EC:4.1.3.6
   citrate → oxaloacetate + acetate  (mitochondrion)
   Genes: Clybl

14. Glyceraldehyde oxidoreductase (NADP), mitochondrial, EC 1.1.1.2, 1.1.1.21, 1.1.1.372
   NADP+ + glycerol → H+ + NADPH + d-glyceraldehyde  (mitochondrion)
   Genes: Akr1a1 or Akr1b1

15. Alcohol dehydrogenase (glycerol), mitochondria, EC 1.2.1.3
   h2o + NAD+ + d-glyceraldehyde → 2 H+ + NADH + d-glycerate  (mitochondrion)
   Genes: LOC100757658 or Aldh2 or Aldh1b1 or Aldh9a1 or Aldh7a1

16. ATP:(R)-glycerate 3-phosphotransferase Glycine, serine and threonine metabolism EC:2.7.1.31
   atp c10h12n5o13p3 + d-glycerate → H+ + adp c10h12n5o10p2 + 3-phospho-d-glycerate  (mitochondrion)
   Genes: Glyctk

17. Aconitate decarboxylase
   co2 + itaconate c5h4o4 ⇌ H+ + cis-aconitate  (mitochondrion)
   Genes: Acod1

18. 2-Amino-4-hydroxy-6-(erythro-1,2,3-trihydroxypropyl) dihydropteridine triphosphate 7,8-8,9-dihydrolase
   4 H+ + h2o + 2-amino-4-hydroxy-6-(erythro-1,2,3-trihydroxypropyl)dihydropteridine triphosphate ⇌ 2,5-diamino-6-(5-triphosphoryl-3,4-trihydroxy-2-oxopentyl)- amino-4-oxopyrimidine  (cytosol)

19. GTP 7,8-8,9-dihydrolase
   4 H+ + 2,5-diaminopyrimidine nucleoside triphosphate ⇌ 2,5-diamino-6-(5-triphosphoryl-3,4-trihydroxy-2-oxopentyl)- amino-4-oxopyrimidine  (cytosol)
   Genes: Ca5a or Ca5b or LOC100752607 or Ca6 or Ca9 or Ca4 or Ca14 or LOC100761433 or Ca8 or Ca7 or Ca13 or Ca1 or Ca12 or Ca3 or Ca2

20. alcohol dehydrogenase (methanol), EC 1.1.1.244
   NAD+ + methanol ⇌ H+ + NADH + formaldehyde  (cytosol)
   Genes: LOC100767633 or LOC100756617 or LOC100760081 or LOC100767061 or Adh7 or Adh5 or Adhfe1 or LOC100773005

21. S-(hydroxymethyl)glutathione synthase
   reduced glutathione + formaldehyde ⇌ s-(hydroxymethyl)glutathione(1-)  (cytosol)

22. S-(hydroxymethyl)glutathione dehydrogenase
   NAD+ + s-(hydroxymethyl)glutathione(1-) ⇌ H+ + NADH + s-formylglutathione  (cytosol)
   Genes: Adh5

23. ATPase
   h2o + atp c10h12n5o13p3 → H+ + adp c10h12n5o10p2 + phosphate  (peroxisome)
   Genes: Atad1

24. catalase A, peroxisomal, EC 1.11.1.21, 1.11.1.6
   2 hydrogen peroxide → 2 h2o + o2  (peroxisome)
   Genes: Cat

25. Deoxyhypusine Synthase
   spermidine + l-lysinium(1+) ⇌ 2 H+ + 1 3 diaminopropane c3h12n2 + deoxyhypusine  (cytosol)
   Genes: Dhps

26. DNA (cytosine-5-)-methyltransferase, EC 2.1.1.37
   s-adenosyl-l-methionine + dna cytosine ⇌ s-adenosyl-l-homocysteine + dna 5-methylcytosine + H+  (nucleus)
   Genes: LOC100760192 or LOC100751727

27. flavin reductase (NADPH), EC 1.5.1.30, 1.5.1.45
   H+ + NADPH + FAD → NADP+ + FADH2  (cytosol)
   Genes: Blvrb or Blvra

28. NADH:ferricytochrome-b5 oxidoreductase
   NADH + 2 ferricytochrome b5 → H+ + NAD+ + 2 ferrocytochrome b5  (endoplasmic reticulum)
   Genes: LOC100773531 or LOC100752211 or LOC100765093

29. NADPH:ferricytochrome-b5 oxidoreductase
   NADPH + 2 ferricytochrome b5 → H+ + NADP+ + 2 ferrocytochrome b5  (endoplasmic reticulum)
   Genes: LOC100760537

30. Transferred to 1.3.1.30 And 1.3.1.22
   NADP+ + 5alpha-pregnane-3,20-dione ⇌ H+ + NADPH + prgstrn c  (cytosol)
   Genes: Srd5a1 or Srd5a2 or Srd5a3

31. Ferredoxin:NADP+ Oxidoreductase
   H+ + NADP+ + 2 reduced ⇌ NADPH + 2 oxidized  (mitochondrion)
   Genes: Fdxr

32. GTP:5-Hydroxy-L-Lysine O-Phosphotransferase
   gtp c10h12n5o14p3 + 5-Hydroxylysine ⇌ gdp c10h12n5o11p2 + 5-phosphonooxy-l-lysine  (cytosol)
   Genes: Hykk

33. Lidocaine amidohydrolase, EC 3.1.1.1
   h2o + lidocaine ⇌ H+ + n,n-diethylglycine + 2,6-dimethylaniline  (extracellular space)
   Genes: Ces3 or LOC100759544 or LOC100759838 or LOC100761399 or Ces1 or Ces5a or LOC100763140 or LOC100763617 or LOC100764100 or LOC100764594 or Ces4a or LOC100765081 or LOC100765464 or LOC100765571 or LOC100765753 or LOC100766045 or LOC100766249 or LOC100766339 or LOC100766630 or LOC100769145 or LOC100769250 or LOC100769432 or LOC100769715 or LOC100769732 or LOC100770009 or LOC100770025 or LOC100770294 or LOC100770313 or Amdhd1

34. Propanoate:CoA Synthase
   atp c10h12n5o13p3 + 2 H+ + propionate (n-c3:0) → diphosphate + propinol adenylate  (cytosol)
   Genes: Acss2 or Aacs

35. Propinol adenylate:CoA ligase (AMP-forming)
   CoA + propinol adenylate ⇌ amp c10h12n5o7p + 2 H+ + propanoyl-coa  (cytosol)
   Genes: Acss2 or Aacs

36. Propanoate:CoA Synthase, mitochondrial
   2 H+ + atp c10h12n5o13p3 + propionate (n-c3:0) → diphosphate + propinol adenylate  (mitochondrion)
   Genes: Acss2 or Aacs

37. Propinol adenylate:CoA ligase (AMP-forming)
   CoA + propinol adenylate ⇌ 2 H+ + propanoyl-coa + amp c10h12n5o7p  (mitochondrion)
   Genes: Acss2 or Aacs

38. Propanoyl Coenzyme A: (Acceptor) 2, 3-Oxidoreductase
   ubiquinone-10 + propanoyl-coa → ubiquinol-10 + acryloyl-coa(4-)  (mitochondrion)
   Genes: Acadm

39. inorganic triphosphatase, EC 3.6.1.25
   h2o + inorganic triphosphate → H+ + diphosphate + phosphate  (cytosol)

40. inorganic diphosphatase, endoplasmic reticulum, EC 3.6.1.1
   h2o + diphosphate → H+ + 2 phosphate  (endoplasmic reticulum)
   Genes: G6pc2 or G6pc3 or G6pc1

41. inorganic diphosphatase, nuclear, EC 3.6.1.1
   h2o + diphosphate → H+ + 2 phosphate  (nucleus)
   Genes: Lhpp

42. Peroxidase (multiple substrates), EC 1.11.1.21, 1.11.1.6, 1.11.1.7
   hydrogen peroxide + methanol → 2 h2o + formaldehyde  (cytosol)
   Genes: Prdx6 or Epx

43. R group phosphotase 1
   atp c10h12n5o13p3 + CoA + rtotal c → amp c10h12n5o7p + diphosphate + rtotalcoa c  (cytosol)

44. R group phosphotase 3
   atp c10h12n5o13p3 + CoA + r total 3 position → amp c10h12n5o7p + diphosphate + rtotal3coa c  (cytosol)

45. Succinyl Coenzyme A:Glycine C-Succinyl-Transferase (Decarboxylating)
   glycine + succinyl-coa ⇌ CoA + 2-amino-3-oxoadipate  (mitochondrion)
   Genes: Alas1 or Alas2

46. Succinyl Coenzyme A:Glycine C-Succinyl-Transferase (Decarboxylating)
   H+ + 2-amino-3-oxoadipate ⇌ co2 + 5-amino-4-oxopentanoate  (mitochondrion)
   Genes: Alas1 or Alas2

47. citrate hydro-lyase Citrate cycle (TCA cycle) / Glyoxylate and dicarboxylate metabolism EC:4.2.1.4
   citrate ⇌ h2o + cis-aconitate(3-); (1z)-prop-1-ene-1,2,3-tricarboxylat  (mitochondrion)
   Genes: Aco2 or Aco1

48. isocitrate hydro-lyase Citrate cycle (TCA cycle) / Glyoxylate and dicarboxylate metabolism EC:4.2.1.3
   isocitrate ⇌ h2o + cis-aconitate(3-); (1z)-prop-1-ene-1,2,3-tricarboxylat  (mitochondrion)
   Genes: Aco2 or Aco1

49. Propanoate:CoA ligase (AMP-forming) Propanoate metabolism EC:6.2.1.1 EC:6.2.1.17
   atp c10h12n5o13p3 + 2 H+ + propionate (n-c3:0) → diphosphate + propinol adenylate  (cytosol)
   Genes: Acss3 or Acss2 or Acss1

50. Propanoate:CoA ligase (AMP-forming) Propanoate metabolism EC:6.2.1.1 EC:6.2.1.17
   2 H+ + atp c10h12n5o13p3 + propionate (n-c3:0) → diphosphate + propinol adenylate  (mitochondrion)
   Genes: Acss3 or Acss2 or Acss1

51. Lactose 6-phosphate galactohydrolase
   h2o + lactose-6p ⇌ phosphate + lactose c12h22o11  (extracellular space)
   Genes: Glb1

52. Alcohol dehydrogenase (glycerol)
   h2o + NAD+ + d-glyceraldehyde → 2 H+ + NADH + d-glycerate  (cytosol)
   Genes: LOC100757658 or Aldh2 or Aldh1b1 or Aldh9a1 or Aldh7a1

53. Phosphofructokinase (s7p)
   atp c10h12n5o13p3 + sedoheptulose 7-phosphate → H+ + adp c10h12n5o10p2 + sedoheptulose 1,7-bisphosphate(4-)  (cytosol)
   Genes: Pfkp or Pfkl or Pfkm

54. Sedoheptulose 1,7-bisphosphate:D-glyceraldehyde-3-phosphate-lyase
   sedoheptulose 1,7-bisphosphate(4-) ⇌ dihydroxyacetone phosphate + d-erythrose 4-phosphate  (cytosol)
   Genes: Aldoa or Aldob or Aldoc

55. Phosphofructokinase (s7p:UTP)
   Uridine 5'-triphosphate + sedoheptulose 7-phosphate → H+ + udp c9h11n2o12p2 + sedoheptulose 1,7-bisphosphate(4-)  (cytosol)
   Genes: Pfkp or Pfkl or Pfkm

56. Isocitrate:NADP+ oxidoreductase (decarboxylating) Citrate cycle (TCA cycle) EC:1.1.1.42
   isocitrate + NADP+ ⇌ H+ + NADPH + oxalatosuccinate(3-)  (peroxisome)
   Genes: Idh1 or Idh2

57. oxalosuccinate carboxy-lyase (peroxisomal), EC 1.1.1.42
   H+ + oxalatosuccinate(3-) ⇌ 2-oxoglutarate + co2  (peroxisome)
   Genes: Idh1 or LOC100761102

58. Aldehyde:NADP+ oxidoreductase Phenylalanine metabolism EC:1.2.1.5, EC 1.2.1.19
   h2o + NADP+ + phenylacetaldehyde ⇌ 2 H+ + NADPH + phenylacetic acid  (mitochondrion)
   Genes: Aldh1b1 or Aldh2 or Aldh4a1 or Aldh5a1 or Aldh6a1 or LOC100755596 or LOC100757371 or Aldh1a3

59. Aldehyde dehydrogenase (phenylacetaldehyde, NAD), EC 1.2.1.39, 1.2.1.5
   h2o + NAD+ + phenylacetaldehyde ⇌ 2 H+ + NADH + phenylacetic acid  (mitochondrion)
   Genes: Aldh1a3 or LOC100755596 or LOC100761706 or LOC100768654 or LOC100757658 or LOC100757371 or LOC100768367 or Aldh7a1 or Aldh9a1 or Aldh3b2 or Aldh1a2 or LOC100756470 or Aldh8a1

60. Galactosylglycerol galactohydrolase, EC 3.2.1.22
   h2o + galactosylglycerol ⇌ d-galactose + glycerol  (extracellular space)
   Genes: Gla

61. D-Galactosyl-N-acetyl-D-galactosaminyl-(N-acetylneuraminyl)-D- galactosyl-D-glucosylceramide galactohydrolase EC:3.2.1.23
   h2o + gm1-pool ⇌ d-galactose + gm2-pool  (extracellular space)
   Genes: Glb1

62. (5-Glutamyl)-peptide:amino-acid 5-glutamyltransferase, EC 2.3.2.2
   H+ + l-glutamate(1-) + 3-Cyano-L-alanine ⇌ h2o + gamma-glutamyl-beta-cyanoalanine  (extracellular space)
   Genes: Ggt1 or Ggt5 or Ggt6 or Ggt7

63. (5-Glutamyl)-peptide:amino-acid 5-glutamyltransferase, EC 2.3.2.2
   H+ + l-glutamate(1-) + 3-Cyano-L-alanine ⇌ co2 + h2o + gamma-glutamyl-3-aminopropiononitrile  (extracellular space)
   Genes: Ggt1 or Ggt5 or Ggt6 or Ggt7

64. 3-Ketolactose galactohydrolase, EC 3.2.1.23
   h2o + 3-ketolactose ⇌ d-glucose + 3-keto-beta-d-galactose  (extracellular space)
   Genes: Glb1

65. 3,4-Dihydroxymandelaldehyde:NAD+ oxidoreductase Tyrosine metabolism EC:1.2.1.5
   h2o + NAD+ + 3,4-dihydroxymandelaldehyde ⇌ 2 H+ + NADH + 3,4-dihydroxymandelate  (mitochondrion)
   Genes: Aldh2 or LOC100757371 or Aldh1b1 or LOC100755596 or Aldh1a3

66. 3,4-Dihydroxymandelaldehyde:NADP+ oxidoreductase Tyrosine metabolism EC:1.2.1.5
   h2o + NADP+ + 3,4-dihydroxymandelaldehyde ⇌ 2 H+ + NADPH + 3,4-dihydroxymandelate  (mitochondrion)
   Genes: LOC100755596 or LOC100757371 or Aldh3b2 or Aldh1a3

67. 3-Methoxy-4-hydroxyphenylacetaldehyde:NAD+ oxidoreductase, EC 1.2.1.5
   h2o + NAD+ + 3-methoxy-4-hydroxyphenylacetaldehyde ⇌ 2 H+ + NADH + homovanillate  (mitochondrion)
   Genes: LOC100755596 or LOC100757371 or Aldh3b2 or Aldh1a3

68. 3-Methoxy-4-hydroxyphenylacetaldehyde:NADP+ oxidoreductase Tyrosine metabolism EC:1.2.1.5
   h2o + NADP+ + 3-methoxy-4-hydroxyphenylacetaldehyde ⇌ 2 H+ + NADPH + homovanillate  (mitochondrion)
   Genes: Aldh2 or LOC100757371 or Aldh1b1 or LOC100755596 or Aldh1a3

69. 3-Methoxy-4-hydroxyphenylglycolaldehyde:NAD+ oxidoreductase Tyrosine metabolism EC:1.2.1.5
   h2o + NAD+ + 3-methoxy-4-hydroxyphenylglycolaldehyde ⇌ 2 H+ + NADH + 3-methoxy-4-hydroxymandelate  (mitochondrion)
   Genes: Aldh2 or LOC100757371 or Aldh1b1 or LOC100755596 or Aldh1a3

70. 3-Methoxy-4-hydroxyphenylglycolaldehyde:NADP+ oxidoreductase Tyrosine metabolism EC:1.2.1.5
   h2o + NADP+ + 3-methoxy-4-hydroxyphenylglycolaldehyde ⇌ 2 H+ + NADPH + 3-methoxy-4-hydroxymandelate  (mitochondrion)
   Genes: Aldh2 or LOC100757371 or Aldh1b1 or LOC100755596 or Aldh1a3

71. Uroporphyrinogen decarboxylase (uroporphyrinogen I)
   4 H+ + uroporphyrinogen i(8-) → 4 co2 + coproporphyrinogen i  (extracellular space)
   Genes: Urod

72. Formamidopyrimidine nucleoside triphosphate 7,8-8,9-dihydrolase, EC 3.5.4.16
   h2o + formamidopyrimidine nucleoside triphosphate ⇌ 5 H+ + formate + 2,5-diaminopyrimidine nucleoside triphosphate  (cytosol)
   Genes: Gch1

73. 3-Hydroxy-2-Methylpropanoyl Coenzyme A Hydrolase
   h2o + 3-hydroxyisobutyryl coenzyme a → CoA + H+ + 3-hydroxy-2-methylpropanoate  (mitochondrion)
   Genes: Hibch

74. Acyl-CoA Oxidase
   ubiquinone-10 + butanoyl-coa → ubiquinol-10 + crotonoyl-coa  (mitochondrion)
   Genes: Acox3 or Acox1

75. L-Proline: (Acceptor) Oxidoreductase
   l-proline + ubiquinol-10 ⇌ 5 H+ + 1-pyrroline-5-carboxylate + ubiquinone-10  (mitochondrion)
   Genes: Prodh

76. D-Ribulokinase
   atp c10h12n5o13p3 + ribitol → H+ + adp c10h12n5o10p2 + d-ribitol 5-phosphate  (cytosol)
   Genes: Fggy

77. RE0383
   NADP+ + l-gulonate ⇌ H+ + NADPH + d-glucuronate  (cytosol)
   Genes: Akr1a1 or Akr1b1

78. RE0702
   H+ + hydrogen peroxide + thiocyanate ⇌ h2o + hypothiocyanite  (cytosol)
   Genes: Lpo

79. RE0702
   H+ + hydrogen peroxide + thiocyanate ⇌ h2o + hypothiocyanite  (extracellular space)
   Genes: Lpo or Epx

80. RE2154, EC 1.1
   H+ + NADH + 5alpha-pregnane-3,20-dione ⇌ NAD+ + allopregnanolone  (cytosol)

81. RE2155
   H+ + NADH + o2 + allopregnanolone → h2o + NAD+ + 21-hydroxyallopregnanolone  (cytosol)

82. RE2513, EC 1.11.2.2
   H+ + hydrogen peroxide + chloride ⇌ h2o + hypochlorous acid  (cytosol)
   Genes: Tpo or Prdx6

83. RE2541
   h2o + gama-cehc-glucuronide ⇌ H+ + d-glucuronate + gama-carboxyethyl-hydroxychroman  (lysosome)
   Genes: Gusb

84. RE3381
   h2o + alpha-cehc-glucuronide ⇌ H+ + d-glucuronate + alpha-Cehc  (lysosome)
   Genes: Gusb

85. NAD(P)H quinone dehydrogenase 1
   H+ + NADPH + ubiquinone-10 → NADP+ + ubiquinol-10  (cytosol)
   Genes: Txnrd1 or Nqo1

86. NAD(P)H quinone dehydrogenase 2
   H+ + NADH + ubiquinone-10 → NAD+ + ubiquinol-10  (cytosol)
   Genes: Txnrd1 or Nqo1

87. 2-Oxoadipate:lipoamde 2-oxidoreductase(decarboxylating and acceptor-succinylating), EC 1.2.4.2
   H+ + lipoamide c8h15nos2 + 2 oxoadipate c6h6o5 → co2 + s-glutaryldihydrolipoamide  (mitochondrion)
   Genes: Ogdh or Ogdhl or Dhtkd1

88. Glutaryl-CoA:dihydrolipoamide S-succinyltransferase Lysine degradation EC:2.3.1.61
   CoA + s-glutaryldihydrolipoamide → dihydrolipoamide c8h17nos2 + glutaryl coenzyme a  (mitochondrion)
   Genes: Dlst

89. (S)-Methylmalonate semialdehyde:NAD+ oxidoreductase, EC 1.2.1.3
   h2o + NAD+ + 2-methyl-3-oxopropanoate ⇌ 2 H+ + NADH + methylmalonate  (cytosol)
   Genes: LOC100757658 or Aldh2 or Aldh1b1 or Aldh9a1 or Aldh7a1

90. (S)-Methylmalonate semialdehyde:oxygen oxidoreductase, EC 1.2.3.1
   h2o + o2 + 2-methyl-3-oxopropanoate → H+ + hydrogen peroxide + methylmalonate  (cytosol)
   Genes: LOC100765484 or LOC113830655

91. Spontaneous reaction
   h2o + hydroxidodioxidosulfidosulfate(1-) → 2 H+ + sulfate + hydrosulfide  (cytosol)

92. [Pyruvate Dehydrogenase (Lipoamide)]-Phosphate Phosphohydrolase
   h2o + [pyruvate dehydrogenase (acetyl-transferring)] phosphate → phosphate + [pyruvate dehydrogenase (acetyl-transferring)]  (cytosol)
   Genes: Pdp1 or Pdp2

93. ATP:[Pyruvate Dehydrogenase (Lipoamide)] Phosphotransferase
   atp c10h12n5o13p3 + [pyruvate dehydrogenase (acetyl-transferring)] → H+ + adp c10h12n5o10p2 + [pyruvate dehydrogenase (acetyl-transferring)] phosphate  (cytosol)
   Genes: Pdk4 or Pdk2 or Pdk3 or Pdk1

94. Non-Specific Serine/Threonine Protein Kinase
   atp c10h12n5o13p3 + protein → adp c10h12n5o10p2 + phosphoprotein  (cytosol)
   Genes: Camkk1 or Prkar2b or Map3k14 or Map3k9 or Cdkl3 or Mark4 or Cdkl5 or Camk1g or Dyrk4 or Map4k3 or Clk1 or Prkch or Vrk2 or Map2k3 or Dapk2 or Trio or Mapk9 or Eif2ak2 or Cdk14 or Camk2b or Riok2 or Cdk17 or Wnk1 or Hipk2 or Pkn2 or Map2k4 or Slk or Prkcq or Cdk13 or LOC100756860 or Rock1 or Mast4 or Mapk6 or Tesk2 or Csnk2a2 or Map4k4 or LOC100773612 or Myo3b or Prkaca or Rps6ka6 or Speg or Mark2 or Stk10 or Map3k13 or Nuak1 or Mark3 or Map2k7 or Pak3 or Araf or Mok or Stk17b or Ulk2 or Map3k4 or Mast2 or Eif2ak1 or Nlk or Aurka or Mapkapk5 or Irak3 or Map3k20 or Trpm7 or Map3k1 or LOC100757928 or Srpk1 or Cdc7 or Mast3 or Mknk2 or Mapk1 or Cdkl1 or Vrk1 or Rps6ka5 or Sgk2 or Stk4 or Csnk2a1 or Pak5 or Riok3 or Pim2 or Cdk16 or Stk24 or Mapk3 or Sgk3 or Ripk2 or Ikbkb or Stk3 or Map4k1 or Dmpk or Vrk3 or Aurkc or Dyrk1b or Akt2 or Prkd2 or Mast1 or Cdk6 or Prkag2 or Limk1 or Tgfbr1 or Tesk1 or Mapk8 or Bmpr1a or Map3k8 or Prkar1a or LOC100771767 or LOC100754361 or Hipk3 or Camkk2 or Mak or Mapk14 or Stk38 or Cilk1 or Prpf4b or Ttk or Cert1 or Clk4 or Csnk1a1 or Prkar2a or Mapkapk3 or Acvr2b or Nek4 or Acvr1 or Stk16 or Pask or Stk25 or Prkd3 or Aak1 or Mark1 or Akt3 or Cdk18 or Nek2 or Rps6ka1 or Stk11 or Sgk1 or Trpm6 or Nek6 or Nek9 or Mastl or Acvr2a or Cit or Pkn1 or Cdk2 or Acvr1c or Riok1 or Gtf2f1 or Stk35 or Wnk4 or Prkcg or Map2k2 or Dyrk2 or Pkmyt1 or Eif2ak4 or Ripk3 or Prkcsh or Stk33 or Pak4 or Map3k10 or Pnck or Lats1 or Prkab2 or Raf1 or Prkaa1 or Cdk8 or Dstyk or Dclk1 or Csnk1g2 or Cdk7 or Irak2 or Camk1 or Rock2 or Ern2 or Stk26 or Taok3 or Srpk2 or Map3k7 or Amhr2 or Acvr1b or Nek3 or Rps6kc1 or Cdk9 or Prpf4 or Ripk1 or Nek1 or Map2k5 or LOC100758984 or Cdk15 or LOC100774629 or Cdkl2 or Acvrl1 or Map3k12 or Tssk4 or Pdpk1 or Mink1 or Csnk1d or Mapk4 or Hunk or Akt1 or Plk4 or Map3k6 or Prkacb or Ikbke or Dyrk3 or Map3k21 or Cdc42bpa or Plk2 or Mylk4 or Tlk2 or Cask or Taf1 or Camk2g or Pak1 or LOC100754226 or Chek1 or Taok2 or Lats2 or Csnk1g3 or Nek7 or Uhmk1 or Camk4 or Stk32b or Prkca or Lrrk1 or Tnik or Cdk19 or Cdk20 or Mapk13 or LOC100754771 or Smg1 or Dyrk1a or Braf or Pink1 or Pskh1 or LOC100757073 or LOC100757365 or Pkn3 or Taok1 or Sik3 or Nek8 or Rps6ka4 or Prkaa2 or Tssk3 or Mapkapk2 or Hipk1 or Stk36 or Tgfbr2 or Nuak2 or Prkci or Snrk or Prkcd or Cdk5 or Fastk or Wnk2 or Melk or Stk32c or Ilk or Wee1 or Mapk7 or Prkcb or Plk1 or Cdk12 or Dapk3 or Ulk4 or Map4k2 or Pbk or Mlkl or Stk32a or Bub1 or Map3k2 or Sik2 or Cdk1 or Dclk2 or Prkce or Cdc42bpg or Eif2ak3 or Mos or Map3k11 or Plk3 or Brsk2 or Atr or Rps6kb2 or Clk2 or Ulk1 or Rps6ka3 or Ern1 or Gak or Aurkb or Clk3 or Pak2 or Map3k15 or Mapk15 or Aatk or Limk2 or Camk1d or Ripk4 or LOC100770091 or Chek2 or Prkx or Irak1 or Prkd1 or Srpk3 or Cdk10 or Mapk11 or Bcr or Mapk12 or Prkar1b or Sbk1 or Stk31 or Pik3r4 or Wnk3 or Dapk1 or Nek5 or Map3k5 or Irak4 or Pim3 or Tlk1 or Stk39 or Cdc42bpb or Map3k3 or Bmpr2 or Stk19 or Csnk2b or Cdkl4 or Tssk2 or Stk38l or Tssk1b or Chuk or LOC100766643 or Wee2 or LOC100773089 or Cdk3

95. Phosphoprotein Phosphohydrolase
   h2o + phosphoprotein → phosphate + protein  (cytosol)
   Genes: LOC100761879 or Phlpp2 or Ctdp1 or Ppp2r3a or Ppp2r2c or LOC100760949 or Dusp12 or Phlpp1 or Ssh1 or Ppef1 or Ppm1f or Cdkn3 or Ppm1a or Ppp2cb or Ppp3cb or Ptpmt1 or Dusp16 or Epm2a or Dusp22 or Ppm1g or Ppp6c or Ppp1r3c or Dusp1 or Dusp4 or Ppp3cc or Rpap2 or Styxl1 or Dusp9 or Ppp1r1b or Ilkap or Dusp26 or Ppp1r1a or Ppp2r1b or Ppm1b or Dusp5 or LOC100752571 or Dusp6 or Ssh2 or Dusp10 or Dusp11 or Ctdsp1 or Ctdspl or Dusp15 or Ppp4c or Ppp1r3a or Ppp2r2b or Dusp2 or Dusp23 or Dusp14 or Dusp19 or Ppm1k or Dusp7 or Ppm1m or Ublcp1 or Dusp18 or Ppm1d or Ppp1ca or Ssh3 or Ppm1e or Ctdsp2 or Ppp1r2 or Dusp8 or Dusp28 or Dusp29 or LOC100755361 or Styxl2 or Ppp1cb or Ppp3r1 or Ppp2r2a or Pgam5

96. NADH:Ferricytochrome-B5 Oxidoreductase
   NADH + 2 ferricytochrome b5 → H+ + NAD+ + 2 ferrocytochrome b5  (cytosol)
   Genes: LOC100773531 or LOC100752211 or LOC100765093

97. Steroyl Coenzyme A, Hydrogen-Donor:Oxygen Oxidoreductase Polyunsaturated Fatty Acid Biosynthesis
   2 H+ + o2 + palmitoyl-coa (n-c16:0coa) + 2 ferrocytochrome b5 → 2 h2o + hexadec-2-enoyl-CoA + 2 ferricytochrome b5  (cytosol)
   Genes: LOC100750890 or Scd5

98. Acetyl adenylate:CoA ligase (AMP-forming) Pyruvate metabolism EC:6.2.1.1
   CoA + acetyl adenylate → amp c10h12n5o7p + H+ + acetyl-coa  (cytosol)
   Genes: Acss2 or Acss1

99. sialate O-acetyltransferase
   H+ + acetyl-coa + n-acetylneuraminate → CoA + n-acetyl-7-o-acetylneuraminate  (cytosol)
   Genes: Casd1

100. N-Acyl-O-Acetylneuraminate O-Acetylesterase
   h2o + n-acetyl-7-o-acetylneuraminate → 2 H+ + acetate + n-acetylneuraminate  (cytosol)
   Genes: Siae

101. Acetate:CoA ligase (AMP-forming) Pyruvate metabolism EC:6.2.1.1
   atp c10h12n5o13p3 + H+ + acetate → diphosphate + acetyl adenylate  (cytosol)
   Genes: Acss2 or Acss1

102. EC:2.3.1.26
   chsterol c + palmitoyl-coa (n-c16:0coa) → CoA + cholesterol-ester-palm  (endoplasmic reticulum)
   Genes: Soat1 or Soat2

103. EC:3.1.1.13
   h2o + cholesterol-ester-palm → H+ + chsterol c + hexadecanoate (n-c16:0)  (endoplasmic reticulum)
   Genes: Lipa or Cel

104. EC:2.3.1.26
   chsterol c + trans-hexadec-2-enoyl-coa → CoA + cholesterol-ester-palmn  (endoplasmic reticulum)
   Genes: Soat1 or Soat2

105. EC:3.1.1.13
   h2o + cholesterol-ester-palmn → H+ + chsterol c + hexadecenoate (n-c16:1)  (endoplasmic reticulum)
   Genes: Lipa or Cel or Soat1 or Soat2

106. Sterol O-Acyltransferase
   chsterol c + stearoyl-coa (n-c18:0coa) → CoA + cholest-5-en-3beta-yl octadecanoate  (endoplasmic reticulum)
   Genes: Soat1 or Soat2

107. Sterol Esterase
   h2o + cholest-5-en-3beta-yl octadecanoate → H+ + chsterol c + octadecanoate (n-c18:0)  (endoplasmic reticulum)
   Genes: Lipa or Cel

108. EC:2.3.1.26
   chsterol c + octadecenoyl-coa (n-c18:1coa) → CoA + cholesterol-ester-ol  (endoplasmic reticulum)
   Genes: Soat1 or Soat2

109. EC:3.1.1.13
   h2o + cholesterol-ester-ol → H+ + chsterol c + octadecenoate (n-c18:1)  (endoplasmic reticulum)
   Genes: Soat1 or Soat2 or Lipa or Cel

110. EC:2.3.1.26
   chsterol c + linoleic coenzyme a → CoA + Cholesteryl linoleate  (endoplasmic reticulum)
   Genes: Soat1 or Soat2

111. EC:3.1.1.13
   h2o + Cholesteryl linoleate → H+ + chsterol c + Linoleic Acid  (endoplasmic reticulum)
   Genes: Soat1 or Soat2 or Lipa or Cel

112. EC:2.3.1.26
   chsterol c + gamma-linolenoyl-coa → CoA + cholesterol-ester-ala  (endoplasmic reticulum)
   Genes: Soat1 or Soat2

113. EC:3.1.1.13
   h2o + cholesterol-ester-ala → H+ + chsterol c + alpha-linolenic acid, c18:3, n-3  (endoplasmic reticulum)
   Genes: Soat1 or Soat2 or Lipa or Cel

114. EC:2.3.1.26
   chsterol c + gamma-linolenoyl-coa → CoA + cholesterol-ester-gla  (endoplasmic reticulum)
   Genes: Soat1 or Soat2

115. EC:3.1.1.13
   h2o + cholesterol-ester-gla → H+ + chsterol c + gamma-linolenic acid  (endoplasmic reticulum)
   Genes: Soat1 or Soat2 or Lipa or Cel

116. EC:2.3.1.26
   chsterol c + c20:4-coa → CoA + cholesteryl arachidonate, cholesterol-ester (20:4, delta 5,8,11,14)  (endoplasmic reticulum)
   Genes: Soat1 or Soat2

117. EC:3.1.1.13
   h2o + cholesteryl arachidonate, cholesterol-ester (20:4, delta 5,8,11,14) → H+ + chsterol c + arachidonic acid  (endoplasmic reticulum)
   Genes: Soat1 or Soat2 or Lipa or Cel

118. EC:2.3.1.26
   chsterol c + 9-octadecenoyl-coa; cis-9-octadecenoyl-coa → CoA + cholesterol-ester-ol  (endoplasmic reticulum)
   Genes: Soat1 or Soat2

119. 2-Deoxyuridine 5-Diphosphate:Oxidized-Thioredoxin 2-Oxidoreductase
   h2o + dadp c10h12n5o9p2 + oxidized thioredoxin → adp c10h12n5o10p2 + reduced thioredoxin  (mitochondrion)
   Genes: Rrm2b and Rrm1 and Rrm2

120. NADPH:Oxidized-Thioredoxin Oxidoreductase
   NADP+ + reduced thioredoxin → H+ + NADPH + oxidized thioredoxin  (mitochondrion)
   Genes: Txnrd2 or Txnrd1

Subsystem: UNASSIGNED